Pathway: Biotin metabolism - Herbaspirillum seropedicae Z67
KEGG pathway hsz00780
Organism: Herbaspirillum seropedicae Z67 (Prokaryotes > Bacteria > Betaproteobacteria > Herbaspirillum)
Projected from a reference pathway through KEGG orthologs, so not all of it need apply to this organism.
Class: Metabolism > Metabolism of cofactors and vitamins

[Biotin biosynthesis, pimeloyl-ACP/CoA => biotin (module M00123, complete in this genome)]
1) Pimeloyl-[acyl-carrier protein] => 8-Amino-7-oxononanoate. Pimeloyl-[acyl-carrier protein] + L-Alanine <=> 8-Amino-7-oxononanoate + Acyl-carrier protein + CO2 (R10124, EC 2.3.1.47). Catalysed by 8-amino-7-oxononanoate synthase: ACP92_12240.
2) New starting compound: Pimeloyl-CoA => 8-Amino-7-oxononanoate. Pimeloyl-CoA + L-Alanine <=> 8-Amino-7-oxononanoate + CoA + CO2 (R03210, EC 2.3.1.47). Catalysed by 8-amino-7-oxononanoate synthase: ACP92_12240.
3) 8-Amino-7-oxononanoate => 7,8-Diaminononanoate. S-Adenosyl-L-methionine + 8-Amino-7-oxononanoate <=> S-Adenosyl-4-methylthio-2-oxobutanoate + 7,8-Diaminononanoate (R03231, EC 2.6.1.62). Catalysed by adenosylmethionine---8-amino-7-oxononanoate aminotransferase: ACP92_12245.
4) 7,8-Diaminononanoate => Dethiobiotin. ATP + 7,8-Diaminononanoate + CO2 <=> ADP + Orthophosphate + Dethiobiotin (R03182, EC 6.3.3.3). Catalysed by dethiobiotin synthetase: ACP92_12250.
5) Dethiobiotin => Biotin. Dethiobiotin + Sulfur donor + 2 S-Adenosyl-L-methionine + 2 e- + 2 H+ <=> Biotin + 2 L-Methionine + 2 5'-Deoxyadenosine (R01078, EC 2.8.1.6). Catalysed by biotin synthase: ACP92_12230.

[Pimeloyl-ACP biosynthesis, BioC-BioH pathway, malonyl-ACP => pimeloyl-ACP (module M00572, partly present)]
1) Malonyl-[acyl-carrier protein] => Malonyl-[acp] methyl ester. S-Adenosyl-L-methionine + Malonyl-[acyl-carrier protein] <=> S-Adenosyl-L-homocysteine + Malonyl-[acp] methyl ester (R09543, EC 2.1.1.197). Catalysed by malonyl-CoA O-methyltransferase: ACP92_20785.
2) Malonyl-[acp] methyl ester => 3-Ketoglutaryl-[acp] methyl ester. Malonyl-[acp] methyl ester + Malonyl-[acyl-carrier protein] <=> 3-Ketoglutaryl-[acp] methyl ester + CO2 + Acyl-carrier protein (R10115, EC 2.3.1.179, 2.3.1.41). Catalysed by 3-oxoacyl-[acyl-carrier-protein] synthase I: ACP92_18510; 3-oxoacyl-[acyl-carrier-protein] synthase II: ACP92_09600, ACP92_18525.
3) 3-Ketoglutaryl-[acp] methyl ester => 3-Hydroxyglutaryl-[acp] methyl ester. 3-Ketoglutaryl-[acp] methyl ester + NADPH + H+ <=> 3-Hydroxyglutaryl-[acp] methyl ester + NADP+ (R10116, EC 1.1.1.100). Catalysed by 3-oxoacyl-[acyl-carrier protein] reductase: ACP92_06760, fabG (ACP92_09590), fabG (ACP92_11245), ACP92_16605, ACP92_19435, ACP92_14060, fabG (ACP92_18520), ACP92_19035.
4) 3-Hydroxyglutaryl-[acp] methyl ester => Enoylglutaryl-[acp] methyl ester. 3-Hydroxyglutaryl-[acp] methyl ester <=> Enoylglutaryl-[acp] methyl ester + H2O (R10117, EC 4.2.1.59). Catalysed by 3-hydroxyacyl-[acyl-carrier-protein] dehydratase: fabZ (ACP92_10920).
5) Enoylglutaryl-[acp] methyl ester => Glutaryl-[acp] methyl ester. Enoylglutaryl-[acp] methyl ester + NADPH + H+ <=> Glutaryl-[acp] methyl ester + NADP+ (R10118, EC 1.3.1.10). Catalysed by enoyl-[acyl-carrier protein] reductase I: ACP92_12020, ACP92_17130.
6) Glutaryl-[acp] methyl ester => 3-Ketopimeloyl-[acp] methyl ester. Glutaryl-[acp] methyl ester + Malonyl-[acyl-carrier protein] <=> 3-Ketopimeloyl-[acp] methyl ester + CO2 + Acyl-carrier protein (R10119, EC 2.3.1.179, 2.3.1.41). Catalysed by 3-oxoacyl-[acyl-carrier-protein] synthase I: ACP92_18510; 3-oxoacyl-[acyl-carrier-protein] synthase II: ACP92_09600, ACP92_18525.
7) 3-Ketopimeloyl-[acp] methyl ester => 3-Hydroxypimeloyl-[acp] methyl ester. 3-Ketopimeloyl-[acp] methyl ester + NADPH + H+ <=> 3-Hydroxypimeloyl-[acp] methyl ester + NADP+ (R10120, EC 1.1.1.100). Catalysed by 3-oxoacyl-[acyl-carrier protein] reductase: ACP92_06760, fabG, ACP92_16605, ACP92_19435, ACP92_14060, ACP92_19035.
8) 3-Hydroxypimeloyl-[acp] methyl ester => Enoylpimeloyl-[acp] methyl ester. 3-Hydroxypimeloyl-[acp] methyl ester <=> Enoylpimeloyl-[acp] methyl ester + H2O (R10121, EC 4.2.1.59). Catalysed by 3-hydroxyacyl-[acyl-carrier-protein] dehydratase: fabZ.
9) Enoylpimeloyl-[acp] methyl ester => Pimeloyl-[acyl-carrier protein] methyl ester. Enoylpimeloyl-[acp] methyl ester + NADPH + H+ <=> Pimeloyl-[acyl-carrier protein] methyl ester + NADP+ (R10122, EC 1.3.1.10). Catalysed by enoyl-[acyl-carrier protein] reductase I: ACP92_12020, ACP92_17130.
10) Pimeloyl-[acyl-carrier protein] methyl ester => Pimeloyl-[acyl-carrier protein]. Reaction R09725. No gene is listed for this step.

[Further reactions]
8-Amino-7-(carboxyamino)nonanoate => Dethiobiotin. 8-Amino-7-(carboxyamino)nonanoate + ATP <=> Dethiobiotin + ADP + Orthophosphate (R12934, EC 6.3.3.3). Catalysed by dethiobiotin synthetase: ACP92_12250.
Biotin => Biotinyl-5'-AMP. ATP + Biotin <=> Diphosphate + Biotinyl-5'-AMP (R01074, EC 6.3.4.15). Catalysed by BirA family transcriptional regulator, biotin operon repressor / biotin---[acetyl-CoA-carboxylase] ligase: ACP92_21490.
Biotinyl-5'-AMP => Holo-[carboxylase]. Biotinyl-5'-AMP + Apo-[carboxylase] <=> AMP + Holo-[carboxylase] (R05145, EC 6.3.4.15). Catalysed by BirA family transcriptional regulator, biotin operon repressor / biotin---[acetyl-CoA-carboxylase] ligase: ACP92_21490.

[Modules complete in this genome]
Biotin biosynthesis, pimeloyl-ACP/CoA => biotin (M00123)
